Path2Models BMID000000140555: Glycolysis / Gluconeogenesis
Organism: Brucella melitensis (strain M5-90)
40 reactions and 43 genes.
The model assigns no subsystems; reactions are grouped by the KEGG pathway of their KEGG reaction, so a group may be only a fragment of its pathway. Arrows are two-way because the pipeline did not curate directions.

reaction | equation | compartment | EC | gene rule | PMID
D-fructose-1,6-bisphosphate D-glyceraldehyde-3-phosphate-lyase (glycerone-phosphate-forming) | D-fructofuranose 1,6-bisphosphate(4-) <-> D-glyceraldehyde 3-phosphate + glycerone phosphate | intracellular | 4.1.2.13 | BM590_B0835 | -
D-glyceraldehyde-3-phosphate:NAD+ oxidoreductase (phosphorylating) | H(+) + NADH(2-) + 3-phosphonato-D-glyceroyl phosphate(4-) <-> D-glyceraldehyde 3-phosphate + NAD(+) + phosphate | intracellular | 1.2.1.12, 1.2.1.13, 1.2.1.59 | BM590_A1722 | -
D-glyceraldehyde-3-phosphate aldose-ketose-isomerase | glycerone phosphate <-> D-glyceraldehyde 3-phosphate | intracellular | 5.3.1.1 | BM590_A1137 or BM590_B0833 | -
D-glyceraldehyde-3-phosphate:NADP+ oxidoreductase (phosphorylating) | H(+) + 3-phosphonato-D-glyceroyl phosphate(4-) + NADPH <-> NADP(+) + D-glyceraldehyde 3-phosphate + phosphate | intracellular | 1.2.1.13, 1.2.1.59 | BM590_A1722 | -
Acetaldehyde:NADP+ oxidoreductase | H2O + NADP(+) + acetaldehyde <-> 2 H(+) + acetate + NADPH | intracellular | 1.2.1.3, 1.2.1.4, 1.2.1.5 | BM590_A0217 or BM590_B0872 | -
Acetaldehyde:NAD+ oxidoreductase | H2O + acetaldehyde + NAD(+) <-> 2 H(+) + NADH(2-) + acetate | intracellular | 1.17.1.4, 1.2.1.18, 1.2.1.19, 1.2.1.21, 1.2.1.22, 1.2.1.24, 1.2.1.28, 1.2.1.3, 1.2.1.31, 1.2.1.32, 1.2.1.36, 1.2.1.39, 1.2.1.41, 1.2.1.46, 1.2.1.47, 1.2.1.48, 1.2.1.5, 1.2.1.69, 1.2.1.8, 1.5.1.12 | BM590_A0217 or BM590_B0872 | -
Acetate:CoA ligase (AMP-forming) | diphosphate(3-) + AMP + acetyl-CoA(4-) <-> CoA + acetate + ATP | intracellular | 6.2.1.1 | BM590_A1804 or BM590_B0426 | -
Acetate:CoA ligase (ADP-forming) | CoA + acetate + ATP <-> acetyl-CoA(4-) + ADP + phosphate | intracellular | 6.2.1.13 | BM590_A1804 or BM590_B0426 | -
acetyl-CoA:enzyme N6-(dihydrolipoyl)lysine S-acetyltransferase | dihydrolipoylprotein + acetyl-CoA(4-) <-> CoA + [Dihydrolipoyllysine-residue acetyltransferase] S-acetyldihydrolipoyllysine | intracellular | 2.3.1.12 | BM590_A1125 or BM590_B0036 or BM590_B1081 or BM590_A1124 or BM590_A1126 or BM590_A1127 or BM590_A1905 or BM590_B0499 | -
R03270 | H(+) + [Dihydrolipoyllysine-residue acetyltransferase] S-acetyldihydrolipoyllysine + Thiamine diphosphate <-> 2-Hydroxyethyl-ThPP + Enzyme N6-(lipoyl)lysine | intracellular | 1.2.4.1 | BM590_A1126 or BM590_A1127 or BM590_A1124 or BM590_A1125 or BM590_A1905 or BM590_B0036 or BM590_B0499 or BM590_B1081 | -
pyruvate:thiamin diphosphate acetaldehydetransferase (decarboxylating) | H(+) + H(+) + pyruvate + Thiamine diphosphate <-> CO(2) + 2-Hydroxyethyl-ThPP | intracellular | 1.2.4.1, 2.2.1.6, 4.1.1.1 | BM590_A1126 or BM590_A1127 or BM590_A1389 or BM590_A1390 or BM590_B0913 or BM590_A1124 or BM590_A1125 or BM590_A1905 or BM590_B0036 or BM590_B0499 or BM590_B1081 | -
ATP:oxaloacetate carboxy-lyase (transphosphorylating;phosphoenolpyruvate-forming) | CO(2) + ADP + phosphoenolpyruvate <-> ATP + oxaloacetate | intracellular | 4.1.1.49 | BM590_A2075 | -
GTP:oxaloacetate carboxy-lyase (adding GTP;phosphoenolpyruvate-forming) | H(+) + oxaloacetate + GTP <-> CO(2) + GDP(2-) + phosphoenolpyruvate | intracellular | 4.1.1.32 | BM590_A2075 | -
pyruvate:ferredoxin 2-oxidoreductase (CoA-acetylating) | H(+) + CO(2) + reduced ferredoxin + acetyl-CoA(4-) <-> CoA + oxidized ferredoxin + pyruvate | intracellular | 1.2.7.-, 1.2.7.1 | BM590_A1124 or BM590_A1125 or BM590_A1126 or BM590_A1127 or BM590_A1905 or BM590_B0036 or BM590_B0499 or BM590_B1081 | -
ATP:pyruvate 2-O-phosphotransferase | pyruvate + ATP <-> H(+) + ADP + phosphoenolpyruvate | intracellular | 2.7.1.40 | BM590_A1744 or BM590_A0708 | -
2-phospho-D-glycerate hydro-lyase (phosphoenolpyruvate-forming) | H2O + phosphoenolpyruvate <-> 2-phospho-D-glycerate | intracellular | 4.2.1.11 | BM590_A1131 | -
2-Phospho-D-glycerate 2,3-phosphomutase | 3-phospho-D-glycerate <-> 2-phospho-D-glycerate | intracellular | 5.4.2.1, 5.4.2.4 | BM590_A0442 or BM590_B1026 | -
ITP:oxaloacetate carboxy-lyase (adding ITP; phosphoenolpyruvate-forming) | H(+) + CO(2) + phosphoenolpyruvate + IDP <-> ITP(3-) + oxaloacetate | intracellular | 4.1.1.32, 4.1.1.49 | BM590_A2075 | -
(S)-Lactate:NAD+ oxidoreductase | H(+) + NADH(2-) + pyruvate <-> (S)-lactate + NAD(+) | intracellular | 1.1.1.27 | BM590_B0884 | -
ethanol:NAD+ oxidoreductase | H(+) + NADH(2-) + acetaldehyde <-> ethanol + NAD(+) | intracellular | 1.1.1.1, 1.1.1.6, 1.1.1.71, 1.1.1.78 | BM590_A0133 or BM590_A0210 or BM590_A1059 | -
Ethanol:NADP+ oxidoreductase | H(+) + NADPH + acetaldehyde <-> ethanol + NADP(+) | intracellular | 1.1.1.1, 1.1.1.184, 1.1.1.191, 1.1.1.2, 1.1.1.21, 1.1.1.215, 1.1.1.263, 1.1.1.265, 1.1.1.283, 1.1.1.71, 1.1.1.72, 1.1.1.79, 1.1.1.91 | BM590_A0133 or BM590_A0210 or BM590_A1059 | -
ethanol:cytochrome c oxidoreductase | 2 H(+) + 2 ferrocytochrome c + acetaldehyde <-> 2 ferricytochrome c + ethanol | intracellular | 1.1.2.8 | BM590_A0133 or BM590_A0210 or BM590_A1059 | -
ethanol:cytochrome c oxidoreductase | 2 H(+) + 2 a reduced cytochrome cL + acetaldehyde <-> ethanol + 2 Cytochrome cL | intracellular | 1.1.2.7 | BM590_A0133 or BM590_A0210 or BM590_A1059 | -
enzyme N6-(dihydrolipoyl)lysine:NAD+ oxidoreductase | H(+) + NADH(2-) + Enzyme N6-(lipoyl)lysine <-> dihydrolipoylprotein + NAD(+) | intracellular | 1.8.1.4 | BM590_A1124 or BM590_A1905 or BM590_B0499 or BM590_A1909 or BM590_A1910 or BM590_B0034 or BM590_B0496 or BM590_B0497 or BM590_B0498 or BM590_B1079 or BM590_A1125 or BM590_A1126 or BM590_A1127 or BM590_B0036 or BM590_B1081 | -
D-Fructose-1,6-bisphosphate 1-phosphohydrolase | H2O + D-fructofuranose 1,6-bisphosphate(4-) <-> beta-D-fructofuranose 6-phosphate(2-) + phosphate | intracellular | 3.1.3.11 | BM590_A1276 or BM590_B0836 | -
alpha-D-Glucose 6-phosphate ketol-isomerase | beta-D-fructofuranose 6-phosphate(2-) <-> alpha-D-glucose 6-phosphate(2-) | intracellular | 5.3.1.9 | BM590_A0313 | -
alpha-D-Glucose 1-phosphate 1,6-phosphomutase | alpha-D-glucose 6-phosphate(2-) <-> alpha-D-glucose 1-phosphate(2-) | intracellular | 5.4.2.10, 5.4.2.2, 5.4.2.5, 5.4.2.6, 5.4.2.8 | BM590_A0058 | -
alpha-D-Glucose 6-phosphate ketol-isomerase | alpha-D-glucose 6-phosphate(2-) <-> beta-D-glucose 6-phosphate(2-) | intracellular | 5.1.3.15, 5.3.1.9 | BM590_A0313 | -
D-glucose-6-phosphate aldose-ketose-isomerase | beta-D-fructofuranose 6-phosphate(2-) <-> beta-D-glucose 6-phosphate(2-) | intracellular | 5.3.1.9 | BM590_A0313 | -
ATP:beta-D-glucose 6-phosphotransferase | H(+) + beta-D-glucose 6-phosphate(2-) + ADP <-> beta-D-glucose + ATP | intracellular | 2.7.1.1, 2.7.1.2 | BM590_B1023 | -
D-glucose 1-epimerase | beta-D-glucose <-> alpha-D-glucose | intracellular | 5.1.3.3 | BM590_A0864 | -
ATP:alpha-D-glucose 6-phosphotransferase | H(+) + alpha-D-glucose 6-phosphate(2-) + ADP <-> ATP + alpha-D-glucose | intracellular | 2.7.1.1, 2.7.1.2 | BM590_B1023 | -
alpha-D-Glucose 6-phosphate phosphohydrolase | H2O + alpha-D-glucose 6-phosphate(2-) <-> phosphate + alpha-D-glucose | intracellular | 3.1.3.9 | BM590_B1023 | -
Polyphosphate:D-glucose 6-phosphotransferase | an oligophosphate + alpha-D-glucose <-> an oligophosphate + alpha-D-glucose 6-phosphate(2-) | intracellular | 2.7.1.63 | BM590_B1023 | -
Polyphosphate:D-glucose 6-phosphotransferase | beta-D-glucose + an oligophosphate <-> an oligophosphate + beta-D-glucose 6-phosphate(2-) | intracellular | 2.7.1.63 | BM590_B1023 | -
ADP:D-glucose 6-phosphotransferase | H(+) + AMP + beta-D-glucose 6-phosphate(2-) <-> beta-D-glucose + ADP | intracellular | 2.7.1.147 | BM590_B1023 | -
ADP:D-glucose 6-phosphotransferase | H(+) + AMP + alpha-D-glucose 6-phosphate(2-) <-> ADP + alpha-D-glucose | intracellular | 2.7.1.147 | BM590_B1023 | -
ATP:D-fructose-6-phosphate 1-phosphotransferase | H(+) + D-fructofuranose 1,6-bisphosphate(4-) + ADP <-> ATP + beta-D-fructofuranose 6-phosphate(2-) | intracellular | 2.7.1.11 | BM590_A1276 or BM590_B0836 | -
ADP:D-fructose-6-phosphate 1-phosphotransferase | H(+) + AMP + D-fructofuranose 1,6-bisphosphate(4-) <-> ADP + beta-D-fructofuranose 6-phosphate(2-) | intracellular | 2.7.1.146 | BM590_A1276 or BM590_B0836 | -
ATP:3-phospho-D-glycerate 1-phosphotransferase | 3-phosphonato-D-glyceroyl phosphate(4-) + ADP <-> 3-phospho-D-glycerate + ATP | intracellular | 2.7.2.3 | BM590_A1723 | -

Genes: BM590_B0835, BM590_A0217, BM590_B0872, BM590_A0133, BM590_A0210, BM590_A1059, BM590_A1126, BM590_A1127, BM590_A1389, BM590_A1390, BM590_B0913, BM590_A1124, BM590_A1125, BM590_A1905, BM590_B0036, BM590_B0499, BM590_B1081, BM590_A1744, BM590_A0708, BM590_A1131, BM590_A0442, BM590_B1026, BM590_A1722, BM590_A1137, BM590_B0833, BM590_A1276, BM590_B0836, BM590_A0313, BM590_A0058, BM590_B1023, BM590_A0864, BM590_A1909, BM590_A1910, BM590_B0034, BM590_B0496, BM590_B0497, BM590_B0498, BM590_B1079, BM590_A1723, BM590_A2075, BM590_A1804, BM590_B0426, BM590_B0884